Cardiolipin Biosynthesis CL(a-13:0/i-17:0/a-25:0/a-15:0) (SMP0046960, PW047866)

Organism: Homo sapiens
Category: Disease

Description
Cardiolipin (CL) is an important component of the inner mitochondrial membrane where it constitutes about 20% of the total lipid composition. It is essential for the optimal function of numerous enzymes that are involved in mitochondrial energy metabolism. (Wikipedia) Cardiolipin biosynthesis occurs mainly in the mitochondria, but there also exists an alternative synthesis route for CDP-diacylglycerol that takes place in the endoplasmic reticulum. This second route may supplement this pathway. All membrane-localized enzymes are coloured dark green in the image. First, dihydroxyacetone phosphate (or glycerone phosphate) from glycolysis is used by the cytosolic enzyme glycerol-3-phosphate dehydrogenase [NAD(+)] to synthesize sn-glycerol 3-phosphate. Second, the mitochondrial outer membrane enzyme glycerol-3-phosphate acyltransferase esterifies an acyl-group to the sn-1 position of sn-glycerol 3-phosphate to form 1-acyl-sn-glycerol 3-phosphate (lysophosphatidic acid or LPA). Third, the enzyme 1-acyl-sn-glycerol-3-phosphate acyltransferase converts LPA into phosphatidic acid (PA or 1,2-diacyl-sn-glycerol 3-phosphate) by esterifying an acyl-group to the sn-2 position of the glycerol backbone. PA is then transferred to the inner mitochondrial membrane to continue cardiolipin synthesis. Fourth, magnesium-dependent phosphatidate cytidylyltransferase catalyzes the conversion of PA into CDP-diacylglycerol. Fifth, CDP-diacylglycerol--glycerol-3-phosphate 3-phosphatidyltransferase synthesizes phosphatidylglycerophosphate (PGP). Sixth, phosphatidylglycerophosphatase and protein-tyrosine phosphatase dephosphorylates PGP to form phosphatidylglycerol (PG). Last, cardiolipin synthase catalyzes the synthesis of cardiolipin by transferring a phosphatidyl group from a second CDP-diacylglycerol to PG. It requires a divalent metal cation cofactor. Newly synthesized cardiolipins undergo remodeling, a process carried out by the enzyme tafazzin. A mutated tafazzin gene disrupts this post-synthetic remodeling and causes Barth syndrome (BTHS), an X-linked human disease (PMID: 16973164). BTHS patients seem to lack acyl specificity and consequently, many potential cardiolipin species can exist (PMID: 16226238).

Proteins
Phosphatidate cytidylyltransferase 2 (CDS2, O95674); Cardiolipin synthase (CRLS1, Q9UJA2); CDP-diacylglycerol--glycerol-3-phosphate 3-phosphatidyltransferase, mitochondrial (PGS1, Q32NB8); Glycerol-3-phosphate acyltransferase 1, mitochondrial (GPAM, Q9HCL2); Glycerol-3-phosphate dehydrogenase [NAD(+)], cytoplasmic (GPD1, P21695); Phosphatidylglycerophosphatase and protein-tyrosine phosphatase 1 (PTPMT1, Q8WUK0); 1-acyl-sn-glycerol-3-phosphate acyltransferase epsilon (AGPAT5, Q9NUQ2)

Metabolites
Anteisotridecanoyl-CoA; CDP-DG(a-13:0/i-17:0); CDP-DG(a-25:0/a-15:0); CL(a-13:0/i-17:0/a-25:0/a-15:0); Coenzyme A; Cytidine monophosphate; Cytidine triphosphate; Dihydroxyacetone phosphate; Glycerol 3-phosphate; Hydrogen Ion; Isoheptadecanoyl-CoA; LPA(a-13:0/0:0); NAD; NADH; PA(a-13:0/i-17:0); PG(a-13:0/i-17:0); PGP(a-13:0/i-17:0); Phosphate; Pyrophosphate; Water

Steps
1. NADH + Dihydroxyacetone phosphate + Hydrogen Ion => NAD + Glycerol 3-phosphate; catalysed by Glycerol-3-phosphate dehydrogenase [NAD(+)], cytoplasmic (GPD1)
2. Anteisotridecanoyl-CoA + Glycerol 3-phosphate => Coenzyme A + LPA(a-13:0/0:0); catalysed by Glycerol-3-phosphate acyltransferase 1, mitochondrial (GPAM)
3. Isoheptadecanoyl-CoA + LPA(a-13:0/0:0) => Coenzyme A + PA(a-13:0/i-17:0); catalysed by 1-acyl-sn-glycerol-3-phosphate acyltransferase epsilon (AGPAT5)
4. Cytidine triphosphate + PA(a-13:0/i-17:0) => CDP-DG(a-13:0/i-17:0) + Pyrophosphate; catalysed by Phosphatidate cytidylyltransferase 2 (CDS2); EC 2.7.7.41
5. CDP-DG(a-13:0/i-17:0) + Glycerol 3-phosphate => Cytidine monophosphate + PGP(a-13:0/i-17:0); catalysed by CDP-diacylglycerol--glycerol-3-phosphate 3-phosphatidyltransferase, mitochondrial (PGS1); EC 2.7.8.5
6. Water + PGP(a-13:0/i-17:0) => Phosphate + PG(a-13:0/i-17:0); catalysed by Phosphatidylglycerophosphatase and protein-tyrosine phosphatase 1 (PTPMT1)
7. CDP-DG(a-25:0/a-15:0) + PG(a-13:0/i-17:0) => Cytidine monophosphate + CL(a-13:0/i-17:0/a-25:0/a-15:0); catalysed by Cardiolipin synthase (CRLS1)

Linked pathways
Glycolysis via Dihydroxyacetone phosphate

References
PMID 16678169, PMID 21173190, PMID 22409430, PMID 18238778, PMID 16460752, PMID 24549054, PMID 7772607, PMID 14702039, PMID 17974005